One subsystem of AGORA2 Escherichia coli W, a genome-scale metabolic model of Escherichia coli W, version 2.01: 7 reactions and 10 genes.

1. N-acetylglutamate synthase, EC 2.3.1.1
   Acetyl-CoA + L-glutamate → N-acetyl-L-glutamate(2-) + CoA + H+  (cytosol)
   Genes: 566546.4.3029_1.peg

2. Acetylornithine deacetylase, reversible, EC 3.5.1.14, 3.5.1.16
   N(2)-acetyl-L-ornithine + H2O ⇌ Acetate + Ornithine  (cytosol)
   Genes: 566546.4.1393_14.peg or 566546.4.1905_10.peg or 566546.4.2824_14.peg or 566546.4.3569_8.peg

3. ornithine carbamoyltransferase, EC 2.1.3.3
   Carbamoyl phosphate + Ornithine ⇌ L-citrulline + H+ + phosphate  (cytosol)
   Genes: 566546.4.4551_21.peg

4. Ornithine Decarboxylase, EC 4.1.1.17
   H+ + Ornithine → CO2 + Putrescine  (cytosol)
   Genes: WFL_RS16510 or WFL_RS03795

5. Spermidine Synthase, EC 2.5.1.16
   S-Adenosylmethioninamine + Putrescine → 5-Methylthioadenosine + H+ + Spermidine  (cytosol)
   Genes: WFL_RS00615

6. N-acetyl-g-glutamyl-phosphate reductase, EC 1.2.1.38
   2-acetamido-5-oxopentanoate + NADP+ + phosphate ⇌ N-acetyl-L-gamma-glutamyl phosphate(3-) + H+ + NADPH  (cytosol)
   Genes: 566546.4.4257.peg

7. L-Glutamate 5-Semialdehyde Dehydratase (Spontaneous)
   L-Glutamate 5-semialdehyde → 1-Pyrroline-5-carboxylate + H2O + H+  (cytosol)

Subsystem: Urea cycle